One subsystem of Result_S_aureus_iSB619 (ankueken/SCC), a genome-scale metabolic model of Staphylococcus aureus subsp. aureus N315: 5 reactions and 4 genes.

1. choline dehydrogenase, EC 1.1.99.1
   Choline + NAD+ -> Betaine aldehyde + H+ + NADH  (cytosol)
   Genes: SA2405
   Note: added for staph (SAB)

2. betaine-aldehyde dehydrogenase, EC 1.2.1.8
   Betaine aldehyde + H2O + NAD+ -> Glycine betaine + 2 H+ + NADH  (cytosol)
   Genes: SA2406

3. betaine-aldehyde dehydrogenase, EC 1.2.1.8
   Betaine aldehyde + H2O + NADP+ -> Glycine betaine + 2 H+ + NADPH  (cytosol)
   Genes: SA2406

4. succinyldiaminopimelate transaminase, EC 2.6.1.17
   2-Oxoglutarate + N-Succinyl-LL-2,6-diaminoheptanedioate <-> L-Glutamate + N-Succinyl-2-L-amino-6-oxoheptanedioate  (cytosol)
   Genes: SA2347

5. N-acetylglutamate synthase, EC 2.3.1.1
   Acetyl-CoA + L-Glutamate -> N-Acetyl-L-glutamate + CoA + H+  (cytosol)
   Genes: SA0177

Genes: SA0177, SA2406, SA2405, SA2347

Subsystem: Other Amino Acid Metabolism